5-aminoimidazole ribonucleotide biosynthesis I in an organism or community that the file does not name
Subsystem of B_longum_NCC2705 (cumbof/muODE), a genome-scale metabolic model of an organism or community that the file does not name. It holds 4 reactions and 3 genes.

1. 5-phosphoribosylamine:diphosphate phospho-alpha-D-ribosyltransferase (glutamate-amidating), EC 2.4.2.14
   H2O + L-Glutamine + PRPP → H+ + L-Glutamate + PPi + 5-Phosphoribosylamine  (cytosol)
   Genes: NC_004307_2_818

2. 5-Phospho-D-ribosylamine:glycine ligase (ADP-forming), EC 6.3.4.13
   ATP + Glycine + 5-Phosphoribosylamine → H+ + ADP + Phosphate + GAR  (cytosol)
   Genes: NC_004307_2_820

3. 5'-Phosphoribosylformylglycinamide:L-glutamine amido-ligase (ADP-forming), EC 6.3.5.3
   H2O + ATP + L-Glutamine + N-Formyl-GAR → H+ + ADP + Phosphate + L-Glutamate + 5'-Phosphoribosylformylglycinamidine  (cytosol)

4. 2-(Formamido)-N1-(5-phosphoribosyl)acetamidine cyclo-ligase (ADP-forming), EC 6.3.3.1
   ATP + 5'-Phosphoribosylformylglycinamidine → H+ + ADP + Phosphate + AIR  (cytosol)
   Genes: NC_004307_2_819

Genes: NC_004307_2_818, NC_004307_2_820, NC_004307_2_819